Miscellaneous in Homo sapiens
Subsystem of blankName (saracardoso/Metabolic_Models), a genome-scale metabolic model of Homo sapiens. It holds 53 reactions and 68 genes.

- CO2 + H2O -> carbonate in the extracellular. MAR05407 (EC 4.2.1.1), encoded by CA12 or CA2 or CA9 or CA14 or CA6 or CA1 or NAE1 or CA3 or CA4 or CA7 or CA5B or CA5A or CA8 or CA13. PMID 10938543, 11493685, 12713833, 12747791, 14640555, 17259996, 17504134, 17826101, 7011879, 7672338. Closed in the default model.
- carbonate -> H+ + HCO3- in the extracellular. MAR05409, no gene assigned. Closed in the default model.
- CO2 + H2O -> H+ + HCO3- in the cytosol. MAR03955 (EC 4.2.1.1), encoded by CA12 or CA2 or CA9 or CA14 or CA6 or CA1 or NAE1 or CA3 or CA4 or CA7 or CA5B or CA5A or CA8 or CA13. Closed in the default model.
- H+ + HCO3- -> carbonate in the cytosol. MAR08749, no gene assigned. Closed in the default model.
- 2 H2O2 -> 2 H2O + O2 in the peroxisome. MAR03984 (EC 1.11.1.6), encoded by CAT or ABTB2. PMID 12054464, 1657986.
- H2O2 + methanol -> formaldehyde + 2 H2O in the cytosol. MAR04201 (EC 1.11.1.6, 1.11.1.7), encoded by PRDX6 or EPX or CAT or PXDN or PXDNL or LPO. PMID 12054464. Closed in the default model.
- methanol + NAD+ -> formaldehyde + H+ + NADH in the cytosol. MAR04202 (EC 1.1.1.244), encoded by ADHFE1 or ADH6 or PTGR3 or ADH1A or ADH7 or ADH1B or ADH5 or ADH4 or ADH1C. Closed in the default model.
- NH4+ -> H+ + NH3 in the cytosol. MAR05127, no gene assigned. Closed in the default model.
- NH4+ -> H+ + NH3 in the extracellular. MAR05128, no gene assigned. Closed in the default model.
- H2O + triphosphate -> H+ + Pi + PPi in the cytosol. MAR05363 (EC 3.6.1.25), no gene assigned. PMID 11278456.
- CO2 + H2O -> carbonate in the cytosol. MAR05406 (EC 4.2.1.1), encoded by CA12 or CA2 or CA9 or CA14 or CA6 or CA1 or NAE1 or CA3 or CA4 or CA7 or CA5B or CA5A or CA8 or CA13. PMID 10938543, 11493685, 12713833, 12747791, 14640555, 17259996, 17504134, 17826101, 7011879, 7672338. Closed in the default model.
- H2O + PPi -> H+ + 2 Pi in the nucleus. MAR07794, encoded by LHPP or PPA2 or PRUNE1 or PPA1. Closed in the default model.
- H2O + triphosphate -> H+ + Pi + PPi in the mitochondria. MAR08617, no gene assigned.
- H+ + HCO3- -> carbonate in the mitochondria. MAR08750, no gene assigned. Closed in the default model.
- CO2 + H2O -> carbonate in the mitochondria. MAR08751 (EC 4.2.1.1), encoded by CA5B or CA5A. Closed in the default model.
- H2O2 + methanol -> formaldehyde + 2 H2O in the lysosome. MAR08752 (EC 1.11.1.7, 1.11.1.8, 1.11.2.2), encoded by MPO or TPO or PRDX6 or EPX or LPO. Closed in the default model.
- H+ + NADPH + ubiquinone -> NADP+ + ubiquinol in the cytosol. Thioredoxin (Ubiquinone 10) Reductase (NADPH) (EC 1.8.1.9), encoded by TXNRD1. PMID 12435734, 8577704, 8999974.
- H+ + NADH + ubiquinone -> NAD+ + ubiquinol in the cytosol. Thioredoxin (Ubiquinone 10) Reductase (NADH) (EC 1.8.1.9), encoded by TXNRD1. PMID 12435734, 8577704, 8999974.
- 2 ferrocytochrome B5 + 2 H+ + O2 + palmitoyl-CoA -> 2 ferricytochrome B5 + 2 H2O + palmitoleoyl-CoA in the cytosol. Steroyl Coenzyme A, Hydrogen-Donor:Oxygen Oxidoreductase Polyunsaturated Fatty Acid Biosynthesis (EC 1.14.19.1), encoded by SCD or SCD5. PMID 15907797, 17530838, 18286258. Closed in the default model.
- 2 ferrocytochrome B5 + 2 H+ + O2 + stearoyl-CoA -> 2 ferricytochrome B5 + 2 H2O + oleoyl-CoA in the cytosol. Steroyl Coenzyme A, Hydrogen-Donor:Oxygen Oxidoreductase Polyunsaturated Fatty Acid Biosynthesis (EC 1.14.19.1), encoded by SCD or SCD5. PMID 15907797, 17530838, 18286258. Closed in the default model.
- 3 H2O + 6-[(1S,2R)-1,2-dihydroxy-3-triphosphooxypropyl]-7,8-dihydropterin -> dihydroneopterin + 2 H+ + 3 Pi in the extracellular. 2-Amino-4-Hydroxy-6- (Erythro-1, 2, 3-Trihydroxypropyl) Dihydropteridine Triphosphate Phosphohydrolase (Alkaline Optimum) (EC 3.1.3.1), encoded by ALPL. PMID 1730777. Closed in the default model.
- H2O + NAD+ + 3,4-dihydroxymandelaldehyde -> 2 H+ + NADH + 3,4-dihydroxymandelate in the mitochondria. 3, 4-Dihydroxymandelaldehyde:NAD+ Oxidoreductase Tyrosine Metabolism (EC 1.2.1.5), encoded by ALDH3B1 or ALDH3A1 or ALDH3B2 or ALDH1A3. PMID 10424772, 11958479, 3466164. Closed in the default model.
- H2O + NADP+ + 3,4-dihydroxymandelaldehyde -> 2 H+ + NADPH + 3,4-dihydroxymandelate in the mitochondria. 3, 4-Dihydroxymandelaldehyde:NADP+ Oxidoreductase Tyrosine Metabolism (EC 1.2.1.5), encoded by ALDH3B1 or ALDH3A1 or ALDH3B2 or ALDH1A3. PMID 11790142, 12604221. Closed in the default model.
- H2O + NAD+ + 3-methoxy-4-hydroxyphenylacetaldehyde -> 2 H+ + NADH + homovanillate in the mitochondria. 3-Methoxy-4-Hydroxyphenylacetaldehyde:NAD+ Oxidoreductase Tyrosine Metabolism (EC 1.2.1.5), encoded by ALDH3B1 or ALDH3A1 or ALDH3B2 or ALDH1A3. PMID 17379813, 18621017. Closed in the default model.
- H2O + NADP+ + 3-methoxy-4-hydroxyphenylacetaldehyde -> 2 H+ + NADPH + homovanillate in the mitochondria. 3-Methoxy-4-Hydroxyphenylacetaldehyde:NADP+ Oxidoreductase Tyrosine Metabolism (EC 1.2.1.5), encoded by ALDH3B1 or ALDH3A1 or ALDH3B2 or ALDH1A3. PMID 1898068. Closed in the default model.
- H2O + NAD+ + 3-methoxy-4-hydroxyphenylglycolaldehyde -> 2 H+ + NADH + vanillylmandelate in the mitochondria. 3-Methoxy-4-Hydroxyphenylglycolaldehyde:NAD+ Oxidoreductase Tyrosine Metabolism (EC 1.2.1.5), encoded by ALDH3B1 or ALDH3A1 or ALDH3B2 or ALDH1A3. PMID 17379813, 18621017. Closed in the default model.
- H2O + NADP+ + 3-methoxy-4-hydroxyphenylglycolaldehyde -> 2 H+ + NADPH + vanillylmandelate in the mitochondria. 3-Methoxy-4-Hydroxyphenylglycolaldehyde:NADP+ Oxidoreductase Tyrosine Metabolism (EC 1.2.1.5), encoded by ALDH3B1 or ALDH3A1 or ALDH3B2 or ALDH1A3. PMID 17379813, 18621017. Closed in the default model.
- 4 H+ + uroporphyrinogen I <-> 4 CO2 + coproporphyrinogen I in the extracellular. Uroporphyrinogen I Carboxy-Lyase (EC 4.1.1.37), encoded by UROD. PMID 17360334.
- cholesterol + (2E)-hexadecenoyl-CoA -> cholesterol-ester-palmn + CoA in the endoplasmic reticulum. Sterol O-Acyltransferase (EC 2.3.1.26), encoded by SOAT1 or SOAT2. PMID 2760547, 7822296, 9242919. Closed in the default model.
- sn-glycerol-3-phosphate + (2E)-hexadecenoyl-CoA -> 1-acylglycerol-3P-palmn + CoA in the cytosol. Glycerol-3-Phosphate 1-O-Acyltransferase (EC 2.3.1.15), encoded by GPAT3 or GPAT4. PMID 12573444, 17170135, 17389595. Closed in the default model.
- H2O + GM1 -> galactose + GM2 in the extracellular. D-Galactosyl-N-Acetyl-D-Galactosaminyl- (N-Acetylneuraminyl)-D- Galactosyl-D-Glucosylceramide Galactohydrolase (EC 3.2.1.23), encoded by GLB1. PMID 12133002, 4475632, 5810070.
- butyryl-CoA + ubiquinone -> crotonyl-CoA + ubiquinol in the mitochondria. Acyl-CoA Oxidase (EC 1.3.3.6), encoded by ACOX3 or ACOX1. PMID 17603022, 1774065, 3597357, 6240978, 7876265. Closed in the default model.
- gamma-linolenoyl-CoA + 4 H+ + 2 malonyl-CoA + 2 NADPH + 2 O2 -> 4 CO2 + 2 CoA + dihomo-gamma-linolenoyl-CoA + 2 H2O + 2 NADP+ in the endoplasmic reticulum. Long-Chain-Acyl Coenzyme A Dehydrogenase (EC 2.3.1.86), no gene assigned. Closed in the default model.
- H+ + H2O2 + thiocyanate <-> H2O + hypothiocyanite in the extracellular. Dihydrolipoyl Dehydrogenase (EC 1.8.1.4), encoded by LPO. PMID 11013238, 9665099.
- H2O + beta-casomorphin -> isoleucine + beta-casomorphin (1-6) in the extracellular. RE0936E, encoded by ACE2. PMID 10969042, 11815627. Closed in the default model.
- H2O + neocasomorphin -> isoleucine + neocasomorphin (1-5) in the extracellular. RE0937E (EC 3.1.6.2), encoded by ACE2. PMID 10969042, 11815627. Closed in the default model.
- H2O + apelin-13 -> phenylalanine + apelin-(1-12) in the extracellular. RE0938E, encoded by ACE2. PMID 10969042, 11384769, 11815627. Closed in the default model.
- 3 H2O2 + 2 Cyanosulfurous Acid Anion -> 6 H+ + 2 H2O + 2 sulfite + 2 Cyanate in the extracellular. Peroxidase (EC 1.11.1.7), encoded by LPO. PMID 11013238.
- H2O + 2,3-cyclic-UMP -> H+ + 3-UMP in the extracellular. 2',3'-Cyclic-Nucleotide 3'-Phosphodiesterase (EC 3.1.4.37), encoded by CNP. PMID 12225906. Closed in the default model.
- 2 H2O + kinetensin -> leucine + phenylalanine + kinetensin 1-7 in the extracellular. Chymase (EC 3.4.21.39), encoded by CMA1. PMID 1800960. Closed in the default model.
- H2O + kinetensin -> leucine + kinetensin 1-8 in the extracellular. Carboxypeptidase A (EC 3.4.17.1), encoded by CPA1 or CPA2 or CPA5 or CPA6. PMID 1800960. Closed in the default model.
- H2O + neuromedin N -> leucine + neuromedin N(1-4) in the extracellular. Carboxypeptidase A (EC 3.4.17.1), encoded by CPA1 or CPA2 or CPA5 or CPA6. PMID 1309362. Closed in the default model.
- H2O + N-acetyl-seryl-aspartyl-lysyl-proline -> N-acetyl-seryl-aspartate + lysyl-proline in the extracellular. Peptidyl-Dipeptidase A (EC 3.4.15.1), encoded by ACE2 or ACE. PMID 11244003. Closed in the default model.
- chloride + H+ + H2O2 <-> H2O + hypochlorite in the extracellular. Peroxidase (EC 1.11.1.7), encoded by LPO. PMID 10753880.
- H+ + nitrite + hypochlorite <-> H2O + nitryl-chloride in the extracellular. Peroxidase (EC 1.11.1.7), encoded by LPO. PMID 9450756.
- H2O + gamma-CEHC-glucuronide <-> H+ + glucuronate + gamma-carboxyethyl-hydroxychroman in the extracellular. Beta-Glucuronidase (EC 3.2.1.31), encoded by KL. PMID 10191290.
- H2O + alpha-CEHC-glucuronide -> H+ + glucuronate + 3-carboxy-alpha-chromanol in the extracellular. Beta-Glucuronidase (EC 3.2.1.31), encoded by KL. PMID 10191290, 10690708, 11087858, 11818531. Closed in the default model.
- PAPS + P-Cresol -> PAP + P-Cresol Sulfate in the cytosol. P-Cresol Sulfate Formation from P-Cresol, encoded by SULT1A1. PMID 19667173, 22306194.
- H+ + OAA -> CO2 + pyruvate in the cytosol. Oxaloacetate Decarboxylase, no gene assigned. Closed in the default model.
- de-Fuc form of PA6 (wo peptide linkage) [cytosol] <-> de-Fuc form of PA6 (wo peptide linkage) [lysosome]. Transport of De-Fuc Form of Pa6, Lysosomal, no gene assigned.
- dADP + H2O + oxidized thioredoxin -> ADP + thioredoxin in the mitochondria. 2-Deoxyuridine 5-Diphosphate:Oxidized-Thioredoxin 2-Oxidoreductase (EC 1.17.4.1), encoded by (RRM2B and TXN2 and RRM1 and RRM2) or (RRM2B and TXN and RRM1 and RRM2). PMID 5553404, 5671058. Closed in the default model.
- NADP+ + thioredoxin -> H+ + NADPH + oxidized thioredoxin in the mitochondria. NADPH:Oxidized-Thioredoxin Oxidoreductase (EC 1.8.1.9), encoded by TXNRD2 or TXNRD1. PMID 5553404, 5671058.
- dGDP + H2O + oxidized thioredoxin -> GDP + thioredoxin in the mitochondria. 2-Deoxyuridine 5-Diphosphate:Oxidized-Thioredoxin 2-Oxidoreductase (EC 1.17.4.1), encoded by (RRM2B and TXN2 and RRM1 and RRM2) or (RRM2B and TXN and RRM1 and RRM2). PMID 5553404, 5671058.